KBase model GCF_000019345.1: One carbon pool by folate
Organism: Ureaplasma parvum serovar 3 str. ATCC 27815
5 reactions and 3 genes.
The model file names no subsystems; reactions are grouped by the subsystem or pathway that their identifiers have in BiGG, VMH, KEGG or MetaCyc, so a group may be only a fragment of its pathway.

1. 5,10-methylenetetrahydrofolate:NADP+ oxidoreductase, EC 1.5.1.5
   NADP + 5-10-Methylenetetrahydrofolate <=> NADPH + 5-10-Methenyltetrahydrofolate  (cytosol)
   Genes: UPA3_RS01775
   KEGG R01220

2. 5,10-Methenyltetrahydrofolate 5-hydrolase(decyclizing), EC 3.5.4.9
   H2O + 5-10-Methenyltetrahydrofolate <=> H+ + 10-Formyltetrahydrofolate  (cytosol)
   Genes: UPA3_RS01150 or UPA3_RS01775
   KEGG R01655

3. Formate:tetrahydrofolate ligase (ADP-forming), EC 6.3.4.3
   ATP + Formate + Tetrahydrofolate <=> ADP + Phosphate + 10-Formyltetrahydrofolate  (cytosol)
   Genes: UPA3_RS01150
   KEGG R00943

4. 5,6,7,8-Tetrahydrofolate:NADP+ oxidoreductase, EC 1.5.1.3
   NADP + Tetrahydrofolate <=> NADPH + H+ + Dihydrofolate  (cytosol)
   Genes: UPA3_RS00610
   KEGG R00939

5. Dihydrofolate:NADP+ oxidoreductase, EC 1.5.1.3
   NADP + Dihydrofolate <=> NADPH + H+ + Folate  (cytosol)
   Genes: UPA3_RS00610
   KEGG R02236

Genes: UPA3_RS01775, UPA3_RS01150, UPA3_RS00610